# Cardiolipin Biosynthesis CL(13:0/i-16:0/21:0/24:0) (SMP0198093)

Organism: Homo sapiens
Category: Metabolite Pathway / Metabolic

## Summary
Cardiolipin (CL) is an important component of the inner mitochondrial membrane where it constitutes about 20% of the total lipid composition. It is essential for the optimal function of numerous enzymes that are involved in mitochondrial energy metabolism (Wikipedia). Cardiolipin biosynthesis occurs mainly in the mitochondria, but there also exists an alternative synthesis route for CDP-diacylglycerol that takes place in the endoplasmic reticulum. This second route may supplement this pathway. All membrane-localized enzymes are coloured dark green in the image. First, dihydroxyacetone phosphate (or glycerone phosphate) from glycolysis is used by the cytosolic enzyme glycerol-3-phosphate dehydrogenase [NAD(+)] to synthesize sn-glycerol 3-phosphate. Second, the mitochondrial outer membrane enzyme glycerol-3-phosphate acyltransferase esterifies an acyl-group to the sn-1 position of sn-glycerol 3-phosphate to form 1-acyl-sn-glycerol 3-phosphate (lysophosphatidic acid or LPA). Third, the enzyme 1-acyl-sn-glycerol-3-phosphate acyltransferase converts LPA into phosphatidic acid (PA or 1,2-diacyl-sn-glycerol 3-phosphate) by esterifying an acyl-group to the sn-2 position of the glycerol backbone. PA is then transferred to the inner mitochondrial membrane to continue cardiolipin synthesis. Fourth, magnesium-dependent phosphatidate cytidylyltransferase catalyzes the conversion of PA into CDP-diacylglycerol. Fifth, CDP-diacylglycerol--glycerol-3-phosphate 3-phosphatidyltransferase synthesizes phosphatidylglycerophosphate (PGP). Sixth, phosphatidylglycerophosphatase and protein-tyrosine phosphatase dephosphorylates PGP to form phosphatidylglycerol (PG). Last, cardiolipin synthase catalyzes the synthesis of cardiolipin by transferring a phosphatidyl group from a second CDP-diacylglycerol to PG. It requires a divalent metal cation cofactor.

## References
PMID 16678169, PMID 21173190, PMID 22409430, PMID 18238778, PMID 24549054, PMID 7772607, PMID 14702039, PMID 17974005